L_lactis_3A (DriesClose/Validation-PaRMMoSaHN): glycolysis I (from glucose 6-phosphate)
Organism: an organism or community that the file does not name
43 reactions and 14 genes.

1. 2-phospho-D-glycerate hydro-lyase (phosphoenolpyruvate-forming), EC 4.2.1.11
   2-Phospho-D-glycerate ⇌ H2O + Phosphoenolpyruvate  (cytosol)
   Genes: EABAIN_01580 or EABAIN_03285
   KEGG R00658; MetaNetX MNXR97932

2. ATP:pyruvate 2-O-phosphotransferase, EC 2.7.1.40
   H+ + ADP + Phosphoenolpyruvate → Pyruvate + ATP  (cytosol)
   Genes: EABAIN_07170
   KEGG R00200; MetaNetX MNXR103371

3. ATP:pyruvate,water phosphotransferase, EC 2.7.9.2
   H2O + Pyruvate + ATP → Phosphate + 3 H+ + AMP + Phosphoenolpyruvate  (cytosol)
   KEGG R00199; MetaNetX MNXR103140

4. GTP:pyruvate 2-O-phosphotransferase, EC 2.7.1.40
   H+ + Phosphoenolpyruvate + GDP → Pyruvate + GTP  (cytosol)
   Genes: EABAIN_07170
   KEGG R00430; MetaNetX MNXR100460

5. CTP:pyruvate 2-O-phosphotransferase, EC 2.7.1.40
   H+ + Phosphoenolpyruvate + CDP → Pyruvate + CTP  (cytosol)
   Genes: EABAIN_07170
   KEGG R00572; MetaNetX MNXR103373

6. CTP:D-fructose-6-phosphate 1-phosphotransferase, EC 2.7.1.11
   CTP + D-fructose-6-phosphate → H+ + CDP + D-fructose-1,6-bisphosphate  (cytosol)
   Genes: EABAIN_07175
   KEGG R00767; MetaNetX MNXR106674

7. D-Fructose-1,6-bisphosphate 1-phosphohydrolase, EC 3.1.3.11
   H2O + D-fructose-1,6-bisphosphate → Phosphate + D-fructose-6-phosphate  (cytosol)
   Genes: EABAIN_01480
   KEGG R00762; MetaNetX MNXR106670

8. ATP:D-fructose-6-phosphate 1-phosphotransferase, EC 2.7.1.11
   ATP + D-fructose-6-phosphate → H+ + ADP + D-fructose-1,6-bisphosphate  (cytosol)
   Genes: EABAIN_07175
   KEGG R00756; MetaNetX MNXR106666

9. D-fructose-1,6-bisphosphate D-glyceraldehyde-3-phosphate-lyase (glycerone-phosphate-forming), EC 4.1.2.13, 4.1.2.7
   D-fructose-1,6-bisphosphate ⇌ Glycerone-phosphate + Glyceraldehyde3-phosphate  (cytosol)
   Genes: EABAIN_10665
   KEGG R01068; MetaNetX MNXR99459

10. D-glyceraldehyde-3-phosphate aldose-ketose-isomerase, EC 5.3.1.1
   Glyceraldehyde3-phosphate ⇌ Glycerone-phosphate  (cytosol)
   Genes: EABAIN_06045
   KEGG R01015; MetaNetX MNXR104918

11. Sedoheptulose 1,7-bisphosphate D-glyceraldehyde-3-phosphate-lyase, EC 4.1.2.13, 4.1.2.7
   Sedoheptulose 1,7-bisphosphate ⇌ D-Erythrose4-phosphate + Glycerone-phosphate  (cytosol)
   Genes: EABAIN_10665
   KEGG R01829; MetaNetX MNXR99461

12. D-Fructose 1-phosphate D-glyceraldehyde-3-phosphate-lyase, EC 4.1.2.13, 4.1.2.7
   D-fructose-1-phosphate ⇌ Glycerone-phosphate + D-Glyceraldehyde  (cytosol)
   Genes: EABAIN_10665
   KEGG R02568; MetaNetX MNXR99460

13. beta-D-fructose-1,6-bisphosphate D-glyceraldehyde-3-phosphate-lyase (glycerone-phosphate-forming), EC 4.1.2.13, 4.1.2.7
   1,6-di-O-phosphonato-beta-D-fructofuranose ⇌ Glycerone-phosphate + Glyceraldehyde3-phosphate  (cytosol)
   Genes: EABAIN_10665

14. D-Glyceraldehyde-3-phosphate:NAD+ oxidoreductase(phosphorylating), EC 1.2.1.12
   Phosphate + NAD + Glyceraldehyde3-phosphate ⇌ H+ + NADH + 1,3-Bisphospho-D-glycerate  (cytosol)
   Genes: EABAIN_02735 or EABAIN_12315
   KEGG R01061; MetaNetX MNXR100040

15. ATP:3-phospho-D-glycerate 1-phosphotransferase, EC 2.7.2.3
   3-Phosphoglycerate + ATP ⇌ ADP + 1,3-Bisphospho-D-glycerate  (cytosol)
   Genes: EABAIN_01415
   KEGG R01512; MetaNetX MNXR102538

16. UTP:D-fructose-6-phosphate 1-phosphotransferase, EC 2.7.1.11
   UTP + D-fructose-6-phosphate → H+ + UDP + D-fructose-1,6-bisphosphate  (cytosol)
   Genes: EABAIN_07175
   KEGG R00769; MetaNetX MNXR106676

17. ITP:D-fructose-6-phosphate 1-phosphotransferase, EC 2.7.1.11
   ITP + D-fructose-6-phosphate → H+ + IDP + D-fructose-1,6-bisphosphate  (cytosol)
   Genes: EABAIN_07175
   KEGG R00770; MetaNetX MNXR106677

18. ITP:pyruvate 2-O-phosphotransferase, EC 2.7.1.40
   H+ + Phosphoenolpyruvate + IDP → Pyruvate + ITP  (cytosol)
   Genes: EABAIN_07170
   KEGG R00724; MetaNetX MNXR103374

19. ITP:Sedoheptulose 7-phosphate 1-phosphotransferase, EC 2.7.1.11
   ITP + Sedoheptulose7-phosphate → H+ + IDP + Sedoheptulose 1,7-bisphosphate  (cytosol)
   Genes: EABAIN_07175

20. ITP:D-Tagatose 6-phosphate 1-phosphotransferase, EC 2.7.1.11
   ITP + D-Tagatose 6-phosphate → H+ + IDP + D-Tagatose 1,6-biphosphate  (cytosol)
   Genes: EABAIN_07175
   KEGG R03239; MetaNetX MNXR108041

21. ITP:D-fructose-6-phosphate 1-phosphotransferase, EC 2.7.1.11
   ITP + 6-O-phosphonato-beta-D-fructofuranose → H+ + IDP + 1,6-di-O-phosphonato-beta-D-fructofuranose  (cytosol)
   Genes: EABAIN_07175

22. beta-D-Fructose 1,6-bisphosphate 1-phosphohydrolase, EC 3.1.3.11
   H2O + 1,6-di-O-phosphonato-beta-D-fructofuranose → Phosphate + 6-O-phosphonato-beta-D-fructofuranose  (cytosol)
   Genes: EABAIN_01480

23. CTP:D-fructose-6-phosphate 1-phosphotransferase, EC 2.7.1.11
   CTP + 6-O-phosphonato-beta-D-fructofuranose → H+ + CDP + 1,6-di-O-phosphonato-beta-D-fructofuranose  (cytosol)
   Genes: EABAIN_07175

24. Fructose-bisphosphatase, EC 3.1.3.11
   H2O + 1,6-di-O-phosphonato-beta-D-fructofuranose → Phosphate + D-fructose-6-phosphate  (cytosol)
   Genes: EABAIN_01480

25. D-glucose-6-phosphate aldose-ketose-isomerase, EC 5.3.1.9
   D-glucose-6-phosphate ⇌ D-fructose-6-phosphate  (cytosol)
   Genes: EABAIN_11900
   KEGG R00771; MetaNetX MNXR106678

26. beta-D-Glucose 6-phosphate ketol-isomerase, EC 5.3.1.9
   beta-D-Glucose 6-phosphate ⇌ D-fructose-6-phosphate  (cytosol)
   Genes: EABAIN_11900

27. UTP:D-fructose-6-phosphate 1-phosphotransferase, EC 2.7.1.11
   UTP + 6-O-phosphonato-beta-D-fructofuranose → H+ + UDP + 1,6-di-O-phosphonato-beta-D-fructofuranose  (cytosol)
   Genes: EABAIN_07175

28. alpha-D-Glucose 6-phosphate ketol-isomerase, EC 5.3.1.9
   6-O-phosphonato-alpha-D-glucopyranose ⇌ 6-O-phosphonato-beta-D-fructofuranose  (cytosol)
   Genes: EABAIN_11900

29. ATP:D-fructose-6-phosphate 1-phosphotransferase, EC 2.7.1.11
   ATP + 6-O-phosphonato-beta-D-fructofuranose → H+ + ADP + 1,6-di-O-phosphonato-beta-D-fructofuranose  (cytosol)
   Genes: EABAIN_07175

30. CTP:Sedoheptulose 7-phosphate 1-phosphotransferase, EC 2.7.1.11
   CTP + Sedoheptulose7-phosphate → H+ + CDP + Sedoheptulose 1,7-bisphosphate  (cytosol)
   Genes: EABAIN_07175

31. CTP:D-Tagatose 6-phosphate 1-phosphotransferase, EC 2.7.1.11
   CTP + D-Tagatose 6-phosphate → H+ + CDP + D-Tagatose 1,6-biphosphate  (cytosol)
   Genes: EABAIN_07175
   KEGG R03237; MetaNetX MNXR108039

32. UTP:pyruvate 2-O-phosphotransferase, EC 2.7.1.40
   H+ + UDP + Phosphoenolpyruvate → Pyruvate + UTP  (cytosol)
   Genes: EABAIN_07170
   KEGG R00659; MetaNetX MNXR103372

33. UTP:Sedoheptulose 7-phosphate 1-phosphotransferase, EC 2.7.1.11
   UTP + Sedoheptulose7-phosphate → H+ + UDP + Sedoheptulose 1,7-bisphosphate  (cytosol)
   Genes: EABAIN_07175

34. UTP:D-Tagatose 6-phosphate 1-phosphotransferase, EC 2.7.1.11
   UTP + D-Tagatose 6-phosphate → H+ + UDP + D-Tagatose 1,6-biphosphate  (cytosol)
   Genes: EABAIN_07175
   KEGG R03238; MetaNetX MNXR108040

35. dATP:pyruvate 2-O-phosphotransferase, EC 2.7.1.40
   H+ + Phosphoenolpyruvate + dADP → Pyruvate + dATP  (cytosol)
   Genes: EABAIN_07170
   KEGG R01138; MetaNetX MNXR97145

36. dGTP:pyruvate 2-O-phosphotransferase, EC 2.7.1.40
   H+ + Phosphoenolpyruvate + dGDP → Pyruvate + dGTP  (cytosol)
   Genes: EABAIN_07170
   KEGG R01858; MetaNetX MNXR95613

37. NTP:pyruvate O2-phosphotransferase, EC 2.7.1.40
   H+ + Phosphoenolpyruvate + NDP → Pyruvate + NTP  (cytosol)
   Genes: EABAIN_07170
   KEGG R02320; MetaNetX MNXR107441

38. 2,3-bisphospho-D-glycerate 2-phosphohydrolase, EC 5.4.2.11, 3.1.3.13
   H2O + DPG → Phosphate + 2 H+ + 3-Phosphoglycerate  (cytosol)
   Genes: EABAIN_01905

39. 2-Phospho-D-glycerate 2,3-phosphomutase, EC 5.4.2.11, 3.1.3.13
   2-Phospho-D-glycerate ⇌ 3-Phosphoglycerate  (cytosol)
   Genes: EABAIN_01905
   KEGG R01518; MetaNetX MNXR102547

40. ATP:Sedoheptulose 7-phosphate 1-phosphotransferase, EC 2.7.1.11
   ATP + Sedoheptulose7-phosphate → H+ + ADP + Sedoheptulose 1,7-bisphosphate  (cytosol)
   Genes: EABAIN_07175
   KEGG R01843; MetaNetX MNXR102510

41. alpha-D-Glucose 6-phosphate ketol-isomerase, EC 5.3.1.9
   D-glucose-6-phosphate ⇌ beta-D-Glucose 6-phosphate  (cytosol)
   Genes: EABAIN_11900

42. ATP:D-tagatose-6-phosphate 1-phosphotransferase, EC 2.7.1.11
   ATP + D-Tagatose 6-phosphate → H+ + ADP + D-Tagatose 1,6-biphosphate  (cytosol)
   Genes: EABAIN_05465 or EABAIN_07175 or EABAIN_12520
   KEGG R03236; MetaNetX MNXR102509

43. 3-Phospho-D-erythronate hydro-lyase, EC 4.2.1.11
   3-Phospho-D-erythronate ⇌ H2O + Phosphoenol-4-deoxy-3-tetrulosonate  (cytosol)
   Genes: EABAIN_01580 or EABAIN_03285
   KEGG R04206; MetaNetX MNXR108733

Genes: EABAIN_07170, EABAIN_01580, EABAIN_03285, EABAIN_07175, EABAIN_01480, EABAIN_11900, EABAIN_06045, EABAIN_02735, EABAIN_12315, EABAIN_10665, EABAIN_01415, EABAIN_01905, EABAIN_05465, EABAIN_12520